AGORA2 Escherichia coli O157 H7 str TW14359: Phenylalanine metabolism
Organism: Escherichia coli O157 H7 str TW14359
25 reactions and 24 genes.

1. 3-hydroxycinnamate hydroxylase, EC 1.14.13.-
   3-hydroxycinnamic acid + H+ + NADH + O2 => 2,3-dihydroxicinnamic acid + H2O + NAD+  (cytosol)
   Genes: ECSP_RS02085

2. 3-(3-hydroxy-phenyl)propionate hydroxylase, EC 1.14.13.-
   3-(3-hydroxy-phenyl)propionate + H+ + NADH + O2 => 3-(2,3-Dihydroxyphenyl)propanoate + H2O + NAD+  (cytosol)
   Genes: ECSP_RS02085

3. Cinnamate dioxygenase, EC 1.14.12.19, 1.14.12.-
   trans-Cinnamate + H+ + NADH + O2 => cis-3-(3-carboxyethenyl)-3,5-cyclohexadiene-1,2-diol + NAD+  (cytosol)
   Genes: ECSP_RS18120 or ECSP_RS18125

4. 2,3-dihydroxycinnamate dehydrogenase, EC 1.3.1.87
   cis-3-(3-carboxyethenyl)-3,5-cyclohexadiene-1,2-diol + NAD+ => 2,3-dihydroxicinnamic acid + H+ + NADH  (cytosol)
   Genes: ECSP_RS18135

5. 3-deoxy-D-arabino-heptulosonate 7-phosphate synthetase, EC 4.1.2.15
   D-Erythrose 4-phosphate + H2O + Phosphoenolpyruvate => 2-Dehydro-3-deoxy-D-arabino-heptonate 7-phosphate + phosphate  (cytosol)
   Genes: unknown gene and (ECSP_RS04110 or ECSP_RS18450 or ECSP_RS11820) and unknown gene

6. 3-dehydroquinate synthase, EC 4.2.3.4
   2-Dehydro-3-deoxy-D-arabino-heptonate 7-phosphate => 3-Dehydroquinate + phosphate  (cytosol)
   Genes: ECSP_RS22540

7. 3-dehydroquinate dehydratase, irreversible, EC 4.2.1.10
   3-Dehydroquinate => 3-Dehydroshikimate + H2O  (cytosol)
   Genes: ECSP_RS11755

8. shikimate dehydrogenase, EC 1.1.1.25
   3-Dehydroshikimate + H+ + NADPH <=> NADP+ + Shikimate  (cytosol)
   Genes: ECSP_RS22095 or ECSP_RS11750

9. shikimate kinase, EC 2.7.1.71
   ATP + Shikimate => ADP + H+ + Shikimate 5-phosphate  (cytosol)
   Genes: 544404.4.4402_1.peg

10. 3-phosphoshikimate 1-carboxyvinyltransferase, EC 2.5.1.19
   Phosphoenolpyruvate + Shikimate 5-phosphate <=> 5-O-(1-Carboxyvinyl)-3-phosphoshikimate + phosphate  (cytosol)
   Genes: 544404.4.1021_6.peg

11. chorismate synthase, EC 4.2.3.5
   5-O-(1-Carboxyvinyl)-3-phosphoshikimate => chorismate + phosphate  (cytosol)
   Genes: 544404.4.3261.peg

12. chorismate mutase, EC 5.4.99.5
   chorismate => Prephenate  (cytosol)
   Genes: 544404.4.3598_10_13.peg or 544404.4.3599_10_23.peg

13. L-arogenate:2-oxoglutarate aminotransferase, EC 2.6.1.57
   L-Arogenate + Oxaloacetate <=> L-aspartate + Prephenate  (cytosol)
   Genes: 544404.4.1042_16_21.peg or 544404.4.1042_16_21.peg or 544404.4.2821_20.peg or 544404.4.5213_16.peg

14. prephenate dehydratase, EC 4.2.1.51
   H+ + Prephenate => CO2 + H2O + keto-phenylpyruvate  (cytosol)
   Genes: 544404.4.3598_10_13.peg

15. Phenylalanine Transaminase, EC 2.6.1.1, 2.6.1.42, 2.6.1.5, 2.6.1.57, 2.6.1.58, 2.6.1.9
   2-Oxoglutarate + L-phenylalanine <=> L-glutamate + keto-phenylpyruvate  (cytosol)
   Genes: 544404.4.1042_16_21.peg or 544404.4.1042_16_21.peg or 544404.4.2821_20.peg or 544404.4.5213_16.peg

16. 2-hydroxy-6-ketonona-2,4-dienedioic acid hydrolase, EC 3.7.1.-
   H2O + 2-Hydroxy-6-oxonona-2,4-diene-1,9-dioate => H+ + 2-Oxopent-4-enoate + Succinate  (cytosol)
   Genes: ECSP_RS02095

17. 2-oxopent-4-enoate hydratase, EC 4.2.1.80
   H2O + 2-Oxopent-4-enoate => 4-Hydroxy-2-oxopentanoate  (cytosol)
   Genes: ECSP_RS02100

18. 4-hydroxy-2-oxopentanoate aldolase, EC 4.1.3.39
   4-Hydroxy-2-oxopentanoate => Acetaldehyde + Pyruvate  (cytosol)
   Genes: ECSP_RS02110

19. 2-hydroxy-6-ketononotrienedioate hydrolase, EC 3.7.1.14
   H2O + 2-hydroxy-6-ketononatrienedioate => Fumarate + H+ + 2-Oxopent-4-enoate  (cytosol)
   Genes: ECSP_RS02095

20. Melilotate 3-monooxygenase, EC 1.14.13.4
   H+ + Melilotate + NADH + O2 => 3-(2,3-Dihydroxyphenyl)propanoate + H2O + NAD+  (cytosol)
   Genes: ECSP_RS02085

21. Phenylacetate Coenzyme A Ligase, EC 6.2.1.30
   ATP + CoA + phenylacetate => AMP + phenylacetyl-CoA(4-) + Diphosphate  (cytosol)

22. predicted multicomponent oxygenase/reductase subunit for phenylacetic acid degradation, EC 1.14.13.149
   H2O + O2 + phenylacetyl-CoA(4-) => cis-dihydrodiol derivative of phenylacetyl-CoA  (cytosol)

23. Beta-ketoadipyl-CoA thiolase, EC 2.3.1.16
   CoA + cis-dihydrodiol derivative of phenylacetyl-CoA + H2O => Acetyl-CoA + 3-hydroxyadipyl-CoA  (cytosol)

24. Phenylpropanoate Dioxygenase, EC 1.14.12.19
   H+ + NADH + O2 + Phenylpropanoate => cis-3-(3-carboxyethyl)-3,5-cyclohexadiene-1,2-diol + NAD+  (cytosol)
   Genes: ECSP_RS18120 or ECSP_RS18125 or (ECSP_RS18140 and ECSP_RS18130)

25. 2,3-dihydroxyphenylpropionate dehydrogenase, EC 1.3.1.87
   cis-3-(3-carboxyethyl)-3,5-cyclohexadiene-1,2-diol + NAD+ => 3-(2,3-Dihydroxyphenyl)propanoate + H+ + NADH  (cytosol)
   Genes: ECSP_RS18135

Genes: ECSP_RS02085, 544404.4.3598_10_13.peg, 544404.4.3599_10_23.peg, 544404.4.3261.peg, ECSP_RS18120, ECSP_RS18125, ECSP_RS04110, ECSP_RS18450, ECSP_RS11820, ECSP_RS18135, ECSP_RS22540, ECSP_RS11755, ECSP_RS02095, ECSP_RS02110, 544404.4.1042_16_21.peg, 544404.4.2821_20.peg, 544404.4.5213_16.peg, ECSP_RS02100, ECSP_RS18140, ECSP_RS18130, 544404.4.1021_6.peg, ECSP_RS22095, ECSP_RS11750, 544404.4.4402_1.peg